A KEGG organism pathway
Organism: Pseudomonas chlororaphis subsp. aurantiaca (Prokaryotes > Bacteria > other Gammaproteobacteria > Pseudomonas)
Derived from the reference map by orthology, which does not show that the pathway is active here.

Genes:
- JM49_25130: glycosyl transferase [K19290; EC 2.4.1.33]
- JM49_25135: hemolysin [K19291; EC 2.4.1.33]
- JM49_25165: poly(beta-D-mannuronate) O-acetylase [K19294]
- JM49_25170: alginate O-acetyltransferase [K19295]
- JM49_25175: alginate O-acetyltransferase [K19296]
- JM49_25155: alginate O-acetyltransferase [K19293]
- JM49_04905: capsular biosynthesis protein [K20997]
- JM49_04895: glycosyl transferase [K25205]
- JM49_04880: glycosyl transferase family 1 [K20999]
- JM49_04870: glycosyl transferase [K21001]
- JM49_04865: glycosyl transferase family 1 [K21002]
- JM49_29635: N-glycosyltransferase [K11936; EC 2.4.1.-]
- JM49_29630: biofilm PGA synthesis protein PgaD [K11937]
- JM49_06425: serine acetyltransferase [K00640; EC 2.3.1.30]
- JM49_29155: serine acetyltransferase [K00640; EC 2.3.1.30]

The pathway described above: Exopolysaccharide biosynthesis - Pseudomonas chlororaphis subsp. aurantiaca
KEGG pathway pcp00543
Class: Metabolism > Glycan biosynthesis and metabolism
